One subsystem of TRUNC_070 (petemeng/metagenomics-best-practices), a genome-scale metabolic model of an organism or community that the file does not name: 4 reactions and 1 gene.

reaction | equation | compartment | EC | gene rule | PMID
4-hydroxybenzaldehyde:NAD+ oxidoreductase | H2O + NAD + p-Hydroxybenzaldehyde <=> 2 H+ + NADH + 4-Hydroxybenzoate | cytosol | 1.2.1.28 | TRUNC_070__k141_48685_4 | -
4-Hydroxybenzaldehyde:NADP+ oxidoreductase | H2O + NADP + p-Hydroxybenzaldehyde <=> 2 H+ + NADPH + 4-Hydroxybenzoate | cytosol | 1.2.1.96 | TRUNC_070__k141_48685_4 | -
3-hydroxybenzaldehyde:NAD+ oxidoreductase | H2O + NAD + 3-Hydroxybenzaldehyde <=> 2 H+ + NADH + 3-Hydroxybenzoate | cytosol | 1.2.1.28 | TRUNC_070__k141_48685_4 | -
G6PDH1 | NAD + D-glucose-6-phosphate => H+ + NADH + 6-phospho-D-glucono-1-5-lactone | cytosol | 1.2.1.67 | TRUNC_070__k141_48685_4 | -

Subsystem: 4-hydroxymandelate degradation